KBase model GCF_000184345.1: Glycerophospholipid metabolism
Organism: Winmispira thermophila DSM 6578
77 reactions and 8 genes.
The model file names no subsystems; reactions are grouped by the subsystem or pathway that their identifiers have in BiGG, VMH, KEGG or MetaCyc, so a group may be only a fragment of its pathway.

reaction | equation | compartment | EC | gene rule | PMID
rxn08807_c0: Lysophospholipase L1 (2-acylglycerophosphoethanolamine, n-C16:1) (periplasm) | H2O + 1-Acyl-sn-glycero-3-phosphoethanolamine hexadec-9-enoyl <=> H+ + Glycerophosphoethanolamine + hexadecenoate | cytosol | 3.1.1.5 | SPITH_RS09985 and SPITH_RS06240 | -
rxn08838_c0: Lysophospholipase L2 (2-acylglycerophosphoethanolamine, n-C12:0) | H2O + 2-Acyl-sn-glycero-3-phosphoethanolamine dodecanoyl <=> H+ + Glycerophosphoethanolamine + ddca | cytosol | 3.1.1.5 | SPITH_RS06240 and SPITH_RS09985 | -
rxn08809_c0: Lysophospholipase L1 (2-acylglycerophosphoethanolamine, n-C18:1) (periplasm) | H2O + L-2-Lysophosphatidylethanolamine <=> H+ + Glycerophosphoethanolamine + octadecenoate | cytosol | 3.1.1.5 | SPITH_RS06240 and SPITH_RS09985 | -
rxn08841_c0: Lysophospholipase L2 (2-acylglycerophosphoethanolamine, n-C16:0) | H2O + 2-Acyl-sn-glycero-3-phosphoethanolamine (n-C16:0) <=> H+ + Palmitate + Glycerophosphoethanolamine | cytosol | 3.1.1.5 | SPITH_RS06240 and SPITH_RS09985 | -
rxn08799_c0: Lysophospholipase L1 (2-acylglycerophosphotidate, n-C16:0) (periplasm) | H2O + 1-hexadecanoyl-sn-glycerol 3-phosphate <=> 2 H+ + Glycerol-3-phosphate + Palmitate | cytosol | 3.1.1.5 | SPITH_RS09985 and SPITH_RS06240 | -
rxn08817_c0: Lysophospholipase L2 (2-acylglycerophosphotidate, n-C12:0) | H2O + 2-dodecanoyl-sn-glycerol 3-phosphate <=> 2 H+ + Glycerol-3-phosphate + ddca | cytosol | 3.1.1.5 | SPITH_RS06240 and SPITH_RS09985 | -
rxn08796_c0: Lysophospholipase L1 (2-acylglycerophosphotidate, n-C12:0) (periplasm) | H2O + 1-dodecanoyl-sn-glycerol 3-phosphate <=> H+ + Glycerol-3-phosphate + ddca | cytosol | 3.1.1.5 | SPITH_RS06240 and SPITH_RS09985 | -
rxn08823_c0: Lysophospholipase L2 (2-acylglycerophosphotidate, n-C18:1) | H2O + 2-octadec-11-enoyl-sn-glycerol 3-phosphate <=> 2 H+ + Glycerol-3-phosphate + octadecenoate | cytosol | 3.1.1.5 | SPITH_RS06240 and SPITH_RS09985 | -
rxn08802_c0: Lysophospholipase L1 (2-acylglycerophosphotidate, n-C18:1) (periplasm) | H2O + 1-octadec-11-enoyl-sn-glycerol 3-phosphate <=> 2 H+ + Glycerol-3-phosphate + octadecenoate | cytosol | 3.1.1.5 | SPITH_RS09985 and SPITH_RS06240 | -
rxn00612_c0: sn-Glycerol-3-phosphate:NADP+ 2-oxidoreductase | NADP + Glycerol-3-phosphate <=> NADPH + H+ + Glycerone-phosphate | cytosol | 1.1.1.94 | SPITH_RS10995 | -
rxn00611_c0: sn-Glycerol-3-phosphate:NAD+ 2-oxidoreductase | NAD + Glycerol-3-phosphate <=> NADH + H+ + Glycerone-phosphate | cytosol | 1.1.1.8, 1.1.1.94 | SPITH_RS10995 | -
rxn08551_c0: glycerol-3-phosphate acyltransferase (C18:0) | H+ + Glycerol-3-phosphate + Octadecanoyl-ACP => ACP + 1-octadecanoyl-sn-glycerol 3-phosphate | cytosol | 2.3.1.15 | SPITH_RS03770 | -
rxn08801_c0: Lysophospholipase L1 (2-acylglycerophosphotidate, n-C18:0) (periplasm) | H2O + 1-octadecanoyl-sn-glycerol 3-phosphate <=> H+ + Glycerol-3-phosphate + ocdca | cytosol | 3.1.1.5 | SPITH_RS09985 and SPITH_RS06240 | -
rxn09111_c0: Phosphatidylglycerol synthase (n-C16:0) | Glycerol-3-phosphate + CDP-1,2-dihexadecanoylglycerol <=> CMP + Phosphatidylglycerophosphate dihexadecanoyl | cytosol | 2.7.8.5 | SPITH_RS03160 | -
rxn09114_c0: Phosphatidylglycerol synthase (n-C18:1) | Glycerol-3-phosphate + CDP-1,2-dioctadec-11-enoylglycerol <=> CMP + Phosphatidylglycerophosphate dioctadec-11-enoyl | cytosol | 2.7.8.5 | SPITH_RS03160 | -
rxn08822_c0: Lysophospholipase L2 (2-acylglycerophosphotidate, n-C18:0) | H2O + 2-octadecanoyl-sn-glycerol 3-phosphate <=> 2 H+ + Glycerol-3-phosphate + ocdca | cytosol | 3.1.1.5 | SPITH_RS09985 and SPITH_RS06240 | -
rxn08821_c0: Lysophospholipase L2 (2-acylglycerophosphotidate, n-C16:1) | H2O + 2-hexadec-9-enoyl-sn-glycerol 3-phosphate <=> 2 H+ + Glycerol-3-phosphate + hexadecenoate | cytosol | 3.1.1.5 | SPITH_RS06240 and SPITH_RS09985 | -
rxn08546_c0: glycerol-3-phosphate acyltransferase (C12:0) | Glycerol-3-phosphate + Dodecanoyl-ACP => ACP + 1-dodecanoyl-sn-glycerol 3-phosphate | cytosol | 2.3.1.15 | SPITH_RS03770 | -
rxn08083_c0: 1-tetradecanoyl-sn-glycerol 3-phosphate O-acyltransferase (n-C12:0) | H+ + Dodecanoyl-ACP + 1-dodecanoyl-sn-glycerol 3-phosphate => ACP + 1,2-didodecanoyl-sn-glycerol 3-phosphate | cytosol | 2.3.1.51 | SPITH_RS09370 and SPITH_RS00155 | -
rxn08306_c0: CDP-diacylglycerol synthetase (n-C12:0) | CTP + 1,2-didodecanoyl-sn-glycerol 3-phosphate <=> PPi + H+ + CDP-1,2-didodecanoylglycerol | cytosol | 2.7.7.41 | SPITH_RS04315 | -
rxn09108_c0: Phosphatidylglycerol synthase (n-C12:0) | Glycerol-3-phosphate + CDP-1,2-didodecanoylglycerol <=> CMP + Phosphatidylglycerophosphate didodecanoyl | cytosol | 2.7.8.5 | SPITH_RS03160 | -
rxn09113_c0: Phosphatidylglycerol synthase (n-C18:0) | Glycerol-3-phosphate + CDP-1,2-dioctadecanoylglycerol <=> CMP + Phosphatidylglycerophosphate dioctadecanoyl | cytosol | 2.7.8.5 | SPITH_RS03160 | -
rxn09106_c0: phosphatidylglycerol phosphate phosphatase (n-C18:0) | H2O + Phosphatidylglycerophosphate dioctadecanoyl => Phosphate + H+ + Phosphatidylglycerol dioctadecanoyl | cytosol | 3.1.3.27 | - | -
rxn08820_c0: Lysophospholipase L2 (2-acylglycerophosphotidate, n-C16:0) | H2O + 2-hexadecanoyl-sn-glycerol 3-phosphate <=> 2 H+ + Glycerol-3-phosphate + Palmitate | cytosol | 3.1.1.5 | SPITH_RS06240 and SPITH_RS09985 | -
rxn08547_c0: glycerol-3-phosphate acyltransferase (C14:0) | Glycerol-3-phosphate + Myristoyl-ACP => ACP + 1-tetradecanoyl-sn-glycerol 3-phosphate | cytosol | 2.3.1.15 | SPITH_RS03770 | -
rxn08084_c0: 1-tetradecanoyl-sn-glycerol 3-phosphate O-acyltransferase (n-C14:0) | H+ + Myristoyl-ACP + 1-tetradecanoyl-sn-glycerol 3-phosphate => ACP + 1,2-ditetradecanoyl-sn-glycerol 3-phosphate | cytosol | 2.3.1.51 | SPITH_RS09370 and SPITH_RS00155 | -
rxn08307_c0: CDP-diacylglycerol synthetase (n-C14:0) | CTP + 1,2-ditetradecanoyl-sn-glycerol 3-phosphate <=> PPi + H+ + CDP-1,2-ditetradecanoylglycerol | cytosol | 2.7.7.41 | SPITH_RS04315 | -
rxn09109_c0: Phosphatidylglycerol synthase (n-C14:0) | Glycerol-3-phosphate + CDP-1,2-ditetradecanoylglycerol <=> CMP + Phosphatidylglycerophosphate ditetradecanoyl | cytosol | 2.7.8.5 | SPITH_RS03160 | -
rxn08797_c0: Lysophospholipase L1 (2-acylglycerophosphotidate, n-C14:0) (periplasm) | H2O + 1-tetradecanoyl-sn-glycerol 3-phosphate <=> H+ + Glycerol-3-phosphate + Myristic acid | cytosol | 3.1.1.5 | SPITH_RS09985 and SPITH_RS06240 | -
rxn08552_c0: glycerol-3-phosphate acyltransferase (C18:1) | 2 H+ + Glycerol-3-phosphate + Octadecenoyl-ACP => ACP + 1-octadec-11-enoyl-sn-glycerol 3-phosphate | cytosol | 2.3.1.15 | SPITH_RS03770 | -
rxn08089_c0: 1-octadec-7-enoyl-sn-glycerol 3-phosphate O-acyltransferase (n-C18:1) | H+ + Octadecenoyl-ACP + 1-octadec-11-enoyl-sn-glycerol 3-phosphate => ACP + 1,2-dioctadec-11-enoyl-sn-glycerol 3-phosphate | cytosol | 2.3.1.51 | SPITH_RS09370 and SPITH_RS00155 | -
rxn08312_c0: CDP-diacylglycerol synthetase (n-C18:1) | CTP + 1,2-dioctadec-11-enoyl-sn-glycerol 3-phosphate <=> PPi + H+ + CDP-1,2-dioctadec-11-enoylglycerol | cytosol | 2.7.7.41 | SPITH_RS04315 | -
rxn09110_c0: Phosphatidylglycerol synthase (n-C14:1) | Glycerol-3-phosphate + CDP-1,2-ditetradec-7-enoylglycerol <=> CMP + Phosphatidylglycerophosphate ditetradec-7-enoyl | cytosol | 2.7.8.5 | SPITH_RS03160 | -
rxn08818_c0: Lysophospholipase L2 (2-acylglycerophosphotidate, n-C14:0) | H2O + 2-tetradecanoyl-sn-glycerol 3-phosphate <=> 2 H+ + Glycerol-3-phosphate + Myristic acid | cytosol | 3.1.1.5 | SPITH_RS06240 and SPITH_RS09985 | -
rxn08548_c0: glycerol-3-phosphate acyltransferase (C14:1) | 2 H+ + Glycerol-3-phosphate + Tetradecenoyl-ACP => ACP + 1-tetradec-7-enoyl-sn-glycerol 3-phosphate | cytosol | 2.3.1.15 | SPITH_RS03770 | -
rxn08798_c0: Lysophospholipase L1 (2-acylglycerophosphotidate, n-C14:1) (periplasm) | H2O + 1-tetradec-7-enoyl-sn-glycerol 3-phosphate => 2 H+ + Glycerol-3-phosphate + tetradecenoate | cytosol | 3.1.1.5 | SPITH_RS06240 and SPITH_RS09985 | -
rxn08550_c0: glycerol-3-phosphate acyltransferase (C16:1) | 2 H+ + Glycerol-3-phosphate + Hexadecenoyl-ACP => ACP + 1-hexadec-9-enoyl-sn-glycerol 3-phosphate | cytosol | 2.3.1.15 | SPITH_RS03770 | -
rxn08087_c0: 1-hexadec-7-enoyl-sn-glycerol 3-phosphate O-acyltransferase (n-C16:1) | H+ + Hexadecenoyl-ACP + 1-hexadec-9-enoyl-sn-glycerol 3-phosphate => ACP + 1,2-dihexadec-9-enoyl-sn-glycerol 3-phosphate | cytosol | 2.3.1.51 | SPITH_RS09370 and SPITH_RS00155 | -
rxn08310_c0: CDP-diacylglycerol synthetase (n-C16:1) | CTP + 1,2-dihexadec-9-enoyl-sn-glycerol 3-phosphate <=> PPi + H+ + CDP-1,2-dihexadec-9-enoylglycerol | cytosol | 2.7.7.41 | SPITH_RS04315 | -
rxn09112_c0: Phosphatidylglycerol synthase (n-C16:1) | Glycerol-3-phosphate + CDP-1,2-dihexadec-9-enoylglycerol <=> CMP + Phosphatidylglycerophosphate dihexadec-9-enoyl | cytosol | 2.7.8.5 | SPITH_RS03160 | -
rxn08800_c0: Lysophospholipase L1 (2-acylglycerophosphotidate, n-C16:1) (periplasm) | H2O + 1-hexadec-9-enoyl-sn-glycerol 3-phosphate <=> 2 H+ + Glycerol-3-phosphate + hexadecenoate | cytosol | 3.1.1.5 | SPITH_RS09985 and SPITH_RS06240 | -
rxn08549_c0: glycerol-3-phosphate acyltransferase (C16:0) | 2 H+ + Glycerol-3-phosphate + Palmitoyl-ACP => ACP + 1-hexadecanoyl-sn-glycerol 3-phosphate | cytosol | 2.3.1.15 | SPITH_RS03770 | -
rxn08086_c0: 1-hexadecanoyl-sn-glycerol 3-phosphate O-acyltransferase (n-C16:0) | H+ + Palmitoyl-ACP + 1-hexadecanoyl-sn-glycerol 3-phosphate => ACP + 1,2-dihexadecanoyl-sn-glycerol 3-phosphate | cytosol | 2.3.1.51 | SPITH_RS09370 and SPITH_RS00155 | -
rxn08309_c0: CDP-diacylglycerol synthetase (n-C16:0) | CTP + 1,2-dihexadecanoyl-sn-glycerol 3-phosphate <=> PPi + H+ + CDP-1,2-dihexadecanoylglycerol | cytosol | 2.7.7.41 | SPITH_RS04315 | -
rxn01073_c0: sn-Glycero-3-phosphoethanolamine glycerophosphohydrolase | H+ + Glycerol-3-phosphate + Aminoethanol => H2O + Glycerophosphoethanolamine | cytosol | 3.1.4.2, 3.1.4.46 | - | -
rxn08844_c0: Lysophospholipase L2 (2-acylglycerophosphoethanolamine, n-C18:1) | H2O + 2-Acyl-sn-glycero-3-phosphoethanolamine octadec-11-enoyl <=> H+ + Glycerophosphoethanolamine + octadecenoate | cytosol | 3.1.1.5 | SPITH_RS09985 and SPITH_RS06240 | -
rxn08839_c0: Lysophospholipase L2 (2-acylglycerophosphoethanolamine, n-C14:0) | H2O + 2-Acyl-sn-glycero-3-phosphoethanolamine tetradecanoyl <=> H+ + Glycerophosphoethanolamine + Myristic acid | cytosol | 3.1.1.5 | SPITH_RS09985 and SPITH_RS06240 | -
rxn08843_c0: Lysophospholipase L2 (2-acylglycerophosphoethanolamine, n-C18:0) | H2O + 2-Acyl-sn-glycero-3-phosphoethanolamine (n-C18:0) <=> H+ + Glycerophosphoethanolamine + ocdca | cytosol | 3.1.1.5 | SPITH_RS06240 and SPITH_RS09985 | -
rxn08804_c0: Lysophospholipase L1 (2-acylglycerophosphoethanolamine, n-C14:0) (periplasm) | H2O + 1-Acyl-sn-glycero-3-phosphoethanolamine tetradecanoyl <=> H+ + Glycerophosphoethanolamine + Myristic acid | cytosol | 3.1.1.5 | SPITH_RS06240 and SPITH_RS09985 | -
rxn08803_c0: Lysophospholipase L1 (2-acylglycerophosphoethanolamine, n-C12:0) (periplasm) | H2O + 1-Acyl-sn-glycero-3-phosphoethanolamine dodecanoyl <=> H+ + Glycerophosphoethanolamine + ddca | cytosol | 3.1.1.5 | SPITH_RS06240 and SPITH_RS09985 | -
rxn08806_c0: Lysophospholipase L1 (2-acylglycerophosphoethanolamine, n-C16:0) (periplasm) | H2O + 1-Acyl-sn-glycero-3-phosphoethanolamine hexadecanoyl <=> H+ + Palmitate + Glycerophosphoethanolamine | cytosol | 3.1.1.5 | SPITH_RS06240 and SPITH_RS09985 | -
rxn08813_c0: Lysophospholipase L1 (2-acylglycerophosphoglycerol, n-C16:0) (periplasm) | H2O + 1-Acyl-sn-glycero-3-phosphoglycerol hexadecanoyl <=> H+ + Palmitate + Glycerophosphoglycerol | cytosol | 3.1.1.5 | SPITH_RS06240 and SPITH_RS09985 | -
rxn08848_c0: Lysophospholipase L2 (2-acylglycerophosphoglycerol, n-C16:0) | H2O + 2-Acyl-sn-glycero-3-phosphoglycerol hexadecanoyl <=> H+ + Palmitate + Glycerophosphoglycerol | cytosol | 3.1.1.5 | SPITH_RS06240 and SPITH_RS09985 | -
rxn08814_c0: Lysophospholipase L1 (2-acylglycerophosphoglycerol, n-C16:1) (periplasm) | H2O + 1-Acyl-sn-glycero-3-phosphoglycerol hexadec-9-enoyl <=> H+ + Glycerophosphoglycerol + hexadecenoate | cytosol | 3.1.1.5 | SPITH_RS06240 and SPITH_RS09985 | -
rxn08845_c0: Lysophospholipase L2 (2-acylglycerophosphoglycerol, n-C12:0) | H2O + 2-Acyl-sn-glycero-3-phosphoglycerol dodecanoyl <=> H+ + ddca + Glycerophosphoglycerol | cytosol | 3.1.1.5 | SPITH_RS09985 and SPITH_RS06240 | -
rxn08810_c0: Lysophospholipase L1 (2-acylglycerophosphoglycerol, n-C12:0) (periplasm) | H2O + 1-Acyl-sn-glycero-3-phosphoglycerol dodecanoyl <=> H+ + ddca + Glycerophosphoglycerol | cytosol | 3.1.1.5 | SPITH_RS06240 and SPITH_RS09985 | -
rxn08815_c0: Lysophospholipase L1 (2-acylglycerophosphoglycerol, n-C18:0) (periplasm) | H2O + 1-Acyl-sn-glycero-3-phosphoglycerol octadecanoyl <=> H+ + ocdca + Glycerophosphoglycerol | cytosol | 3.1.1.5 | SPITH_RS09985 and SPITH_RS06240 | -
rxn08850_c0: Lysophospholipase L2 (2-acylglycerophosphoglycerol, n-C18:0) | H2O + 2-Acyl-sn-glycero-3-phosphoglycerol octadecanoyl <=> H+ + ocdca + Glycerophosphoglycerol | cytosol | 3.1.1.5 | SPITH_RS09985 and SPITH_RS06240 | -
rxn09156_c0: Phospholipase A2 (phosphatidylethanolamine, n-C18:0) (periplasm) | 3 H+ + ocdca + L-2-Lysophosphatidylethanolamine => H2O + phosphatidylethanolamine dioctadecanoyl | cytosol | 3.1.1.4 | - | -
rxn08812_c0: Lysophospholipase L1 (2-acylglycerophosphoglycerol, n-C14:1) (periplasm) | H2O + 1-Acyl-sn-glycero-3-phosphoglycerol tetradec-7-enoyl <=> H+ + Glycerophosphoglycerol + tetradecenoate | cytosol | 3.1.1.5 | SPITH_RS09985 and SPITH_RS06240 | -
rxn08846_c0: Lysophospholipase L2 (2-acylglycerophosphoglycerol, n-C14:0) | H2O + 2-Acyl-sn-glycero-3-phosphoglycerol tetradecanoyl <=> H+ + Glycerophosphoglycerol + Myristic acid | cytosol | 3.1.1.5 | SPITH_RS09985 and SPITH_RS06240 | -
rxn08851_c0: Lysophospholipase L2 (2-acylglycerophosphoglycerol, n-C18:1) | H2O + 2-Acyl-sn-glycero-3-phosphoglycerol octadec-11-enoyl <=> H+ + Glycerophosphoglycerol + octadecenoate | cytosol | 3.1.1.5 | SPITH_RS09985 and SPITH_RS06240 | -
rxn08811_c0: Lysophospholipase L1 (2-acylglycerophosphoglycerol, n-C14:0) (periplasm) | H2O + 1-Acyl-sn-glycero-3-phosphoglycerol tetradecanoyl <=> H+ + Glycerophosphoglycerol + Myristic acid | cytosol | 3.1.1.5 | SPITH_RS06240 and SPITH_RS09985 | -
rxn08816_c0: Lysophospholipase L1 (2-acylglycerophosphoglycerol, n-C18:1) (periplasm) | H2O + 1-Acyl-sn-glycero-3-phosphoglycerol octadec-11-enoyl <=> H+ + Glycerophosphoglycerol + octadecenoate | cytosol | 3.1.1.5 | SPITH_RS09985 and SPITH_RS06240 | -
rxn08849_c0: Lysophospholipase L2 (2-acylglycerophosphoglycerol, n-C16:1) | H2O + 2-Acyl-sn-glycero-3-phosphoglycerol hexadec-9-enoyl <=> H+ + Glycerophosphoglycerol + hexadecenoate | cytosol | 3.1.1.5 | SPITH_RS09985 and SPITH_RS06240 | -
rxn08842_c0: Lysophospholipase L2 (2-acylglycerophosphoethanolamine, n-C16:1) | H2O + 2-Acyl-sn-glycero-3-phosphoethanolamine hexadec-9-enoyl <=> H+ + Glycerophosphoethanolamine + hexadecenoate | cytosol | 3.1.1.5 | SPITH_RS06240 and SPITH_RS09985 | -
rxn08805_c0: Lysophospholipase L1 (2-acylglycerophosphoethanolamine, n-C14:1) (periplasm) | H2O + 1-Acyl-sn-glycero-3-phosphoethanolamine tetradec-7-enoyl <=> H+ + Glycerophosphoethanolamine + tetradecenoate | cytosol | 3.1.1.5 | SPITH_RS09985 and SPITH_RS06240 | -
rxn08085_c0: 1-tetradec-7-enoyl-sn-glycerol 3-phosphate O-acyltransferase (n-C14:1) | H+ + Tetradecenoyl-ACP + 1-tetradec-7-enoyl-sn-glycerol 3-phosphate => ACP + 1,2-ditetradec-7-enoyl-sn-glycerol 3-phosphate | cytosol | 2.3.1.51 | SPITH_RS09370 and SPITH_RS00155 | -
rxn08308_c0: CDP-diacylglycerol synthetase (n-C14:1) | CTP + 1,2-ditetradec-7-enoyl-sn-glycerol 3-phosphate <=> PPi + H+ + CDP-1,2-ditetradec-7-enoylglycerol | cytosol | 2.7.7.41 | SPITH_RS04315 | -
rxn08088_c0: 1-octadecanoyl-sn-glycerol 3-phosphate O-acyltransferase (n-C18:0) | 2 H+ + Octadecanoyl-ACP + 1-octadecanoyl-sn-glycerol 3-phosphate => ACP + 1,2-dioctadecanoyl-sn-glycerol 3-phosphate | cytosol | 2.3.1.51 | SPITH_RS09370 and SPITH_RS00155 | -
rxn08311_c0: CDP-diacylglycerol synthetase (n-C18:0) | CTP + 1,2-dioctadecanoyl-sn-glycerol 3-phosphate <=> PPi + H+ + CDP-1,2-dioctadecanoylglycerol | cytosol | 2.7.7.41 | SPITH_RS04315 | -
rxn09210_c0: Phosphatidylserine syntase (n-C18:0) | L-Serine + CDP-1,2-dioctadecanoylglycerol => CMP + 2 H+ + phosphatidylserine dioctadecanoyl | cytosol | 2.7.8.8 | - | -
rxn09202_c0: Phosphatidylserine decarboxylase (n-C18:0) | 2 H+ + phosphatidylserine dioctadecanoyl => CO2 + phosphatidylethanolamine dioctadecanoyl | cytosol | 4.1.1.65 | - | -
rxn08847_c0: Lysophospholipase L2 (2-acylglycerophosphoglycerol, n-C14:1) | H2O + 2-Acyl-sn-glycero-3-phosphoglycerol tetradec-7-enoyl => H+ + Glycerophosphoglycerol + tetradecenoate | cytosol | 3.1.1.5 | SPITH_RS06240 and SPITH_RS09985 | -
rxn08840_c0: Lysophospholipase L2 (2-acylglycerophosphoethanolamine, n-C14:1) | H2O + 2-Acyl-sn-glycero-3-phosphoethanolamine tetradec-7-enoyl => H+ + Glycerophosphoethanolamine + tetradecenoate | cytosol | 3.1.1.5 | SPITH_RS06240 and SPITH_RS09985 | -
rxn08808_c0: Lysophospholipase L1 (2-acylglycerophosphoethanolamine, n-C18:0) (periplasm) | H2O + H+ + L-2-Lysophosphatidylethanolamine => Glycerophosphoethanolamine + ocdca | cytosol | 3.1.1.5 | SPITH_RS06240 and SPITH_RS09985 | -
rxn08819_c0: Lysophospholipase L2 (2-acylglycerophosphotidate, n-C14:1) | H2O + 2-tetradec-7-enoyl-sn-glycerol 3-phosphate => 2 H+ + Glycerol-3-phosphate + tetradecenoate | cytosol | 3.1.1.5 | SPITH_RS09985 and SPITH_RS06240 | -